AGORA2 Salmonella enterica subsp enterica serovar Newport str CVM 19470: Naphthalene degradation
Organism: Salmonella enterica subsp enterica serovar Newport str CVM 19470
5 reactions and 3 genes.

1. salicylate,NADH:oxygen oxidoreductase (HSNOOX), EC 1.14.13.1
   4-Hydroxymethylsalicylate + 2 H+ + NADH + O2 => 4-Hydroxymethylcatechol + CO2 + H2O + NAD+  (cytosol)
   Genes: WP_000150107.1

2. salicylate,NADH:oxygen oxidoreductase (MCREAOOX), EC 1.14.13.1
   2 H+ + m-Cresotic acid + NADH + O2 => 4-Methylcatechol + CO2 + H2O + NAD+  (cytosol)
   Genes: WP_000150107.1

3. Spore photoproduct lyase (EC 4.1.99.-) (NP2MSUCCS)
   2-Methylnaphthalene + Fumarate => Naphthyl-2-methyl-succinic acid  (cytosol)
   Genes: WP_001076978.1

4. Acetyl-CoA:acetoacetyl-CoA transferase, alpha subunit (EC 2.8.3.8) (SNCOAT), EC 2.8.3.-
   Naphthyl-2-methyl-succinic acid + Succinyl-CoA <=> Naphthyl-2-methyl-succinyl-CoA + Succinate  (cytosol)
   Genes: SEEN470_RS32335 and SEEN470_RS32335

5. salicylate,NADH:oxygen oxidoreductase (SNOOX), EC 1.14.13.1
   3-Methylsalicylate + 2 H+ + NADH + O2 => 3-Methylcatechol + CO2 + H2O + NAD+  (cytosol)
   Genes: WP_000150107.1

Genes: WP_000150107.1, WP_001076978.1, SEEN470_RS32335